One subsystem of Clostridium_thermocellum_DSM_1313_SEED_model (marcelo-nd/bacarena_DF), a genome-scale metabolic model of Acetivibrio thermocellus DSM 1313: 7 reactions and 8 genes.
The model file names no subsystems; reactions are grouped by the subsystem or pathway that their identifiers have in BiGG, VMH, KEGG or MetaCyc, so a group may be only a fragment of its pathway.

- ATP + D-fructose-1-phosphate <=> ADP + H+ + D-fructose-1,6-bisphosphate in the cytosol_0. ATP:D-fructose-1-phosphate 6-phosphotransferase (EC 2.7.1.56), encoded by unknown gene and fig|637887.3.peg.2867.
- Allulose 6-phosphate <=> H+ + D-fructose-6-phosphate in the cytosol_0. D allulose 6 phosphate 3 epimerase (EC 5.1.3.-), encoded by fig|637887.3.peg.985.
- ATP + L-Fucose <=> ADP + H+ + L-Fucose 1-phosphate in the cytosol_0. ATP:6-deoxy-L-galactose 1-phosphotransferase (EC 2.7.1.52), encoded by fig|637887.3.peg.2867.
- D-fructose-1-phosphate <=> Glycerone-phosphate + D-Glyceraldehyde in the cytosol_0. D-Fructose 1-phosphate D-glyceraldehyde-3-phosphate-lyase (EC 4.1.2.13), encoded by fig|637887.3.peg.2038.
- ATP + D-Glyceraldehyde <=> ADP + H+ + Glyceraldehyde3-phosphate in the cytosol_0. ATP:D-glyceraldehyde 3-phosphotransferase (EC 2.7.1.28), encoded by fig|637887.3.peg.2578.
- D-mannose-6-phosphate <=> D-Mannose1-phosphate in the cytosol_0. D-Mannose 6-phosphate 1,6-phosphomutase (EC 5.4.2.8), encoded by fig|637887.3.peg.730 or fig|637887.3.peg.1246 or fig|637887.3.peg.2873 or fig|637887.3.peg.1096.
- GTP + D-Mannose1-phosphate <=> PPi + GDP-mannose in the cytosol_0. GTP:alpha-D-mannose-1-phosphate guanylyltransferase (EC 2.7.7.13), encoded by (fig|637887.3.peg.730 or fig|637887.3.peg.1246 or fig|637887.3.peg.2873) or (fig|637887.3.peg.2873 or fig|637887.3.peg.1246 or fig|637887.3.peg.730).

Genes: fig|637887.3.peg.730, fig|637887.3.peg.1246, fig|637887.3.peg.2873, fig|637887.3.peg.2578, fig|637887.3.peg.2867, fig|637887.3.peg.985, fig|637887.3.peg.2038, fig|637887.3.peg.1096

Subsystem: Fructose and mannose metabolism